One subsystem of iCTH665 (maranasgroup/iCTH669), a genome-scale metabolic model of an organism or community that the file does not name: 4 reactions and 11 genes.
The model file names no subsystems; reactions are grouped by the subsystem or pathway that their identifiers have in BiGG, VMH, KEGG or MetaCyc, so a group may be only a fragment of its pathway.

reaction | equation | compartment | EC | gene rule | PMID
2 HydroxybutyrateNAD oxidoreductase | 2 Hydroxybutyrate c + NAD_c -> 2 Oxobutyrate c + H plus c + NADH_c | cytosol | 1.1.1.27 | GenBank_L__lactate_dehydrogenase_Clo1313_1878 or GenBank_L__lactate_dehydrogenase_Clo1313_1160 | -
2-oxobutanoate:ferredoxin 2-oxidoreductase (CoA-propanoylating) | 2 Oxobutyrate c + CoA_c + 2 Oxidizedferredoxin_c -> CO2_c + 2 Reducedferredoxin_c + H plus c + Propionyl CoA c | cytosol | 1.2.7.1, 1.2.7.2 | GenBank_pyruvate_flavodoxin/ferredoxin_oxidoreductase_domain_protein_Clo1313_0022 or GenBank_pyruvate_flavodoxin/ferredoxin_oxidoreductase_domain_protein_Clo1313_0384 or GenBank_thiamine_pyrophosphate_TPP__binding_domain__containing_protein_Clo1313_0023 or GenBank_thiamine_pyrophosphate_TPP__binding_domain__containing_protein_Clo1313_0385 or GenBank_pyruvate_ferredoxin/flavodoxin_oxidoreductase,_delta_subunit_Clo1313_0021 or GenBank_pyruvate/ketoisovalerate_oxidoreductase,_gamma_subunit_Clo1313_0020 or GenBank_pyruvate_ferredoxin/flavodoxin_oxidoreductase,_delta_subunit_Clo1313_0383 or GenBank_pyruvate/ketoisovalerate_oxidoreductase,_gamma_subunit_Clo1313_0382 | -
Propionyladenylate:CoA propionyltransferase | CoA_c + Propionyladenylate <-> AMP_c + H plus c + Propionyl CoA c | cytosol | 6.2.1.1, 6.2.1.17 | GenBank_AMP__dependent_synthetase_and_ligase_Clo1313_1686 | -
propane-1,2-diol hydro-lyase | R 1 2 Propanediol c -> H2O_c + Propanal_c | cytosol | 4.2.1.28 | - | -

Subsystem: Propanoate metabolism